One subsystem of rBioNetDB (TheMEMOLab/SalmonMicrobialGenomeAtlas_SMGA), a genome-scale metabolic model of an organism or community that the file does not name: 3 reactions.
The model file names no subsystems; reactions are grouped by the subsystem or pathway that their identifiers have in BiGG, VMH, KEGG or MetaCyc, so a group may be only a fragment of its pathway.

- O2 + 2 H+ + NADH + 1h2npt ⇌ H2O + NAD+ + CO2 + 12npthldl in the cytosol. 1H2NPTH, no gene assigned.
- NAD+ + cisacndl ⇌ H+ + NADH + 12acndl in the cytosol. ADHOR, no gene assigned.
- O2 + H+ + NADH + Salicylate ⇌ H2O + NAD+ + CO2 + Catechol in the cytosol. SALCACD, no gene assigned.

Subsystem: Polycyclic aromatic hydrocarbon degradation